A KEGG organism pathway
Organism: Gordonia amicalis (Prokaryotes > Bacteria > Actinomycetota > Gordonia) (part 4 of 9)
Derived from the reference map by orthology, which does not show that the pathway is active here.

[Reaction sequence 39]
Step 4: From the substrate of step 2: Glycine + Tetrahydrofolate <=> Ammonia + 5,10-Methylenetetrahydrofolate. Glycine + Tetrahydrofolate + NAD+ <=> 5,10-Methylenetetrahydrofolate + Ammonia + CO2 + NADH + H+ (R01221, EC 1.4.1.27). Catalysed by glycine cleavage system P protein (glycine dehydrogenase): gcvP; dihydrolipoyl dehydrogenase: lpdA; glycine cleavage system T protein (aminomethyltransferase): gcvT; glycine cleavage system H protein: gcvH (IHQ52_13630).

[Reaction sequence 40]
Step 1: 3-Methyl-2-oxobutanoic acid + Acetyl-CoA <=> alpha-Isopropylmalate. alpha-Isopropylmalate + CoA <=> Acetyl-CoA + 3-Methyl-2-oxobutanoic acid + H2O (R01213, EC 2.3.3.13). Catalysed by 2-isopropylmalate synthase: leuA (IHQ52_02430).
Step 2: alpha-Isopropylmalate => (2R,3S)-3-Isopropylmalate. alpha-Isopropylmalate <=> 2-Isopropylmaleate + H2O (R03968, EC 4.2.1.33). Catalysed by 3-isopropylmalate/(R)-2-methylmalate dehydratase large subunit: leuC (IHQ52_19545); 3-isopropylmalate/(R)-2-methylmalate dehydratase small subunit: leuD (IHQ52_19540). Then: (2R,3S)-3-Isopropylmalate <=> 2-Isopropylmaleate + H2O (R04001, EC 4.2.1.33). Catalysed by 3-isopropylmalate/(R)-2-methylmalate dehydratase large subunit: leuC; 3-isopropylmalate/(R)-2-methylmalate dehydratase small subunit: leuD.
Step 3: (2R,3S)-3-Isopropylmalate <=> 4-Methyl-2-oxopentanoate. (2R,3S)-3-Isopropylmalate + NAD+ <=> (2S)-2-Isopropyl-3-oxosuccinate + NADH + H+ (R04426, EC 1.1.1.85). Catalysed by 3-isopropylmalate dehydrogenase: IHQ52_13025, IHQ52_19590. Then: 4-Methyl-2-oxopentanoate + CO2 <=> (2S)-2-Isopropyl-3-oxosuccinate (R01652). Non-enzymatic.

[Reaction sequence 41]
Step 1: D-Glucose 1-phosphate <=> dTDP-glucose. dTTP + D-Glucose 1-phosphate <=> Diphosphate + dTDP-glucose (R02328, EC 2.7.7.24). Catalysed by glucose-1-phosphate thymidylyltransferase: rfbA (IHQ52_01970), rfbA (IHQ52_08725).
Step 2: dTDP-glucose <=> dTDP-4-oxo-6-deoxy-D-glucose. dTDP-glucose <=> dTDP-4-oxo-6-deoxy-D-glucose + H2O (R06513, EC 4.2.1.46). Catalysed by dTDP-glucose 4,6-dehydratase: rfbB (IHQ52_01975), rfbB (IHQ52_08730).
Step 3: dTDP-4-oxo-6-deoxy-D-glucose <=> dTDP-4-dehydro-beta-L-rhamnose (R06514, EC 5.1.3.13). Catalysed by dTDP-4-dehydrorhamnose 3,5-epimerase: IHQ52_01965.
Step 4: dTDP-4-dehydro-beta-L-rhamnose <=> dTDP-L-rhamnose. dTDP-L-rhamnose + NADP+ <=> dTDP-4-dehydro-beta-L-rhamnose + NADPH + H+ (R02777, EC 1.1.1.133). Catalysed by dTDP-4-dehydrorhamnose reductase: rfbD (IHQ52_11985).

[Reaction sequence 42 (genes listed for only part of it)]
Step 1: D-Glucose 1-phosphate <=> UDP-glucose. Reaction R00289 (IHQ52_09955), as in step 3 of reaction sequence 37.
Step 2: UDP-glucose <=> Amylose. UDP-glucose + Amylose <=> UDP + Amylose (R00292, EC 2.4.1.11). Catalysed by glycogen synthase: IHQ52_19765.
Step 3: From the substrate of step 1: D-Glucose 1-phosphate <=> ADP-glucose. ATP + D-Glucose 1-phosphate <=> Diphosphate + ADP-glucose (R00948, EC 2.7.7.27). Catalysed by glucose-1-phosphate adenylyltransferase: IHQ52_15355, glgC (IHQ52_19995).
Step 4: ADP-glucose <=> Amylose. Reaction R02421. No gene is listed for this step.
Step 5: Amylose <=> Starch (R02110, EC 2.4.1.18). Catalysed by 1,4-alpha-glucan branching enzyme: glgB (IHQ52_12430); 1,4-alpha-glucan branching enzyme: IHQ52_19760.

[Reaction sequence 43]
Step 1: Octanoyl-[acp] <=> [Lipoyl-carrier protein E2]-N6-octanoyl-L-lysine. Octanoyl-[acp] + Lipoyl-carrier protein E2 <=> [Lipoyl-carrier protein E2]-N6-octanoyl-L-lysine + Acyl-carrier protein (R12427, EC 2.3.1.181). Catalysed by lipoyl(octanoyl) transferase: lipB (IHQ52_18665).
Step 2: [Lipoyl-carrier protein E2]-N6-octanoyl-L-lysine <=> Enzyme N6-(dihydrolipoyl)lysine. [Lipoyl-carrier protein E2]-N6-octanoyl-L-lysine + [Fe-S] cluster scaffold protein carrying a [4Fe-4S]2+ cluster + 2 S-Adenosyl-L-methionine + 2 Reduced [2Fe-2S] ferredoxin + 8 H+ <=> Enzyme N6-(dihydrolipoyl)lysine + [Fe-S] cluster scaffold protein + 2 Hydrogen sulfide + 4 Fe2+ + 2 L-Methionine + 2 5'-Deoxyadenosine + 2 Oxidized [2Fe-2S] ferredoxin (R12423, EC 2.8.1.8). Catalysed by lipoyl synthase: lipA (IHQ52_18670).
Step 3: From the substrate of step 1: Octanoyl-[acp] <=> [Glycine cleavage system H]-N6-octanoyl-L-lysine. Octanoyl-[acp] + Glycine cleavage system H <=> [Glycine cleavage system H]-N6-octanoyl-L-lysine + Acyl-carrier protein (R12428, EC 2.3.1.181). Catalysed by lipoyl(octanoyl) transferase: lipB.
Step 4: [Glycine cleavage system H]-N6-octanoyl-L-lysine <=> Dihydrolipoylprotein. [Glycine cleavage system H]-N6-octanoyl-L-lysine + [Fe-S] cluster scaffold protein carrying a [4Fe-4S]2+ cluster + 2 S-Adenosyl-L-methionine + 2 Reduced [2Fe-2S] ferredoxin + 8 H+ <=> Dihydrolipoylprotein + [Fe-S] cluster scaffold protein + 2 Hydrogen sulfide + 4 Fe2+ + 2 L-Methionine + 2 5'-Deoxyadenosine + 2 Oxidized [2Fe-2S] ferredoxin (R12424, EC 2.8.1.8). Catalysed by lipoyl synthase: lipA.

[Reaction sequence 44]
Step 1: L-Ornithine <=> L-Glutamate 5-semialdehyde. L-Ornithine + 2-Oxoglutarate <=> L-Glutamate 5-semialdehyde + L-Glutamate (R00667, EC 2.6.1.13). Catalysed by ornithine--oxo-acid transaminase: rocD (IHQ52_10940).
Step 2: L-Glutamate 5-semialdehyde <=> (S)-1-Pyrroline-5-carboxylate. L-Glutamate 5-semialdehyde <=> (S)-1-Pyrroline-5-carboxylate + H2O (R03314). Non-enzymatic.
Step 3: (S)-1-Pyrroline-5-carboxylate <=> L-Proline. L-Proline + NAD+ <=> (S)-1-Pyrroline-5-carboxylate + NADH + H+ (R01248, EC 1.5.1.2). Catalysed by pyrroline-5-carboxylate reductase: proC (IHQ52_07350). Alternatively: L-Proline + NADP+ <=> (S)-1-Pyrroline-5-carboxylate + NADPH + H+ (R01251, EC 1.5.1.2). Catalysed by pyrroline-5-carboxylate reductase: proC.
Step 4: L-Proline <=> (S)-1-Pyrroline-5-carboxylate. L-Proline + Quinone <=> (S)-1-Pyrroline-5-carboxylate + Hydroquinone (R01253, EC 1.5.5.2). Catalysed by proline dehydrogenase: IHQ52_09385.

[Reaction sequence 45]
Step 1: GMP <=> Guanosine. GMP + H2O <=> Guanosine + Orthophosphate (R01227, EC 3.1.3.5). Catalysed by 5'/3'-nucleotidase: IHQ52_00715.
Step 2: Guanosine <=> Guanine. Guanosine + Orthophosphate <=> Guanine + alpha-D-Ribose 1-phosphate (R02147, EC 2.4.2.1). Catalysed by purine-nucleoside phosphorylase: IHQ52_11640; purine-nucleoside/S-methyl-5'-thioadenosine phosphorylase / adenosine deaminase: pgeF.
Step 3: Guanine <=> Xanthine. Guanine + H2O <=> Xanthine + Ammonia (R01676, EC 3.5.4.3). Catalysed by guanine deaminase: IHQ52_12855.
Step 4: Xanthine <=> Urate. Reaction R02103 (IHQ52_11800, IHQ52_11805, IHQ52_11810), as in step 7 of reaction sequence 24.

[Reaction sequence 46]
Step 1: 5-(2-Hydroxyethyl)-4-methylthiazole <=> 4-Methyl-5-(2-phosphooxyethyl)thiazole. ATP + 5-(2-Hydroxyethyl)-4-methylthiazole <=> ADP + 4-Methyl-5-(2-phosphooxyethyl)thiazole (R04448, EC 2.7.1.50). Catalysed by hydroxyethylthiazole kinase: IHQ52_00975.
Step 2: New starting compound: 4-Amino-5-hydroxymethyl-2-methylpyrimidine <=> 4-Amino-2-methyl-5-(phosphooxymethyl)pyrimidine. ATP + 4-Amino-5-hydroxymethyl-2-methylpyrimidine <=> ADP + 4-Amino-2-methyl-5-(phosphooxymethyl)pyrimidine (R03471, EC 2.7.1.49). Catalysed by hydroxymethylpyrimidine/phosphomethylpyrimidine kinase: thiD (IHQ52_05550).
Step 3: 4-Amino-2-methyl-5-(phosphooxymethyl)pyrimidine <=> 4-Amino-5-hydroxymethyl-2-methylpyrimidine diphosphate. ATP + 4-Amino-2-methyl-5-(phosphooxymethyl)pyrimidine <=> ADP + 4-Amino-5-hydroxymethyl-2-methylpyrimidine diphosphate (R04509, EC 2.7.4.7). Catalysed by hydroxymethylpyrimidine/phosphomethylpyrimidine kinase: thiD.
Step 4: 4-Amino-5-hydroxymethyl-2-methylpyrimidine diphosphate + 4-Methyl-5-(2-phosphooxyethyl)thiazole <=> Thiamin monophosphate. 4-Amino-5-hydroxymethyl-2-methylpyrimidine diphosphate + 4-Methyl-5-(2-phosphooxyethyl)thiazole <=> Diphosphate + Thiamin monophosphate (R03223, EC 2.5.1.3). Catalysed by thiamine-phosphate pyrophosphorylase: thiE (IHQ52_01350).

[Reaction sequence 47]
Step 1: 3-Phospho-D-glycerate <=> 3-Phosphonooxypyruvate. 3-Phospho-D-glycerate + NAD+ <=> 3-Phosphonooxypyruvate + NADH + H+ (R01513, EC 1.1.1.95). Catalysed by D-3-phosphoglycerate dehydrogenase / 2-oxoglutarate reductase: serA (IHQ52_19595).
Step 2: 3-Phosphonooxypyruvate <=> O-Phospho-L-serine. O-Phospho-L-serine + 2-Oxoglutarate <=> 3-Phosphonooxypyruvate + L-Glutamate (R04173, EC 2.6.1.52). Catalysed by phosphoserine aminotransferase: serC (IHQ52_09190).
Step 3: O-Phospho-L-serine <=> L-Serine. O-Phospho-L-serine + H2O <=> L-Serine + Orthophosphate (R00582, EC 3.1.3.3). Catalysed by phosphoserine phosphatase: serB (IHQ52_19865).

[Reaction sequence 48]
Step 1: Dimethylallyl diphosphate + Isopentenyl diphosphate <=> Geranyl diphosphate. Dimethylallyl diphosphate + Isopentenyl diphosphate <=> Diphosphate + Geranyl diphosphate (R01658, EC 2.5.1.1). Catalysed by geranylgeranyl diphosphate synthase, type I: IHQ52_05455, IHQ52_18450.
Step 2: Geranyl diphosphate + Isopentenyl diphosphate <=> trans,trans-Farnesyl diphosphate. Geranyl diphosphate + Isopentenyl diphosphate <=> Diphosphate + trans,trans-Farnesyl diphosphate (R02003, EC 2.5.1.10). Catalysed by geranylgeranyl diphosphate synthase, type I: IHQ52_05455, IHQ52_18450.
Step 3: trans,trans-Farnesyl diphosphate + Isopentenyl diphosphate <=> Geranylgeranyl diphosphate. trans,trans-Farnesyl diphosphate + Isopentenyl diphosphate <=> Diphosphate + Geranylgeranyl diphosphate (R02061, EC 2.5.1.29). Catalysed by geranylgeranyl diphosphate synthase, type I: IHQ52_05455, IHQ52_18450.

[Reaction sequence 49]
Step 1: L-Glutamate <=> L-Glutamyl 5-phosphate. ATP + L-Glutamate <=> ADP + L-Glutamyl 5-phosphate (R00239, EC 2.7.2.11). Catalysed by glutamate 5-kinase: proB (IHQ52_17650).
Step 2: L-Glutamyl 5-phosphate <=> L-Glutamate 5-semialdehyde. L-Glutamate 5-semialdehyde + Orthophosphate + NADP+ <=> L-Glutamyl 5-phosphate + NADPH + H+ (R03313, EC 1.2.1.41). Catalysed by glutamate-5-semialdehyde dehydrogenase: IHQ52_19430.
Step 3: L-Glutamate 5-semialdehyde <=> (S)-1-Pyrroline-5-carboxylate. L-Glutamate 5-semialdehyde <=> (S)-1-Pyrroline-5-carboxylate + H2O (R03314). Non-enzymatic.
Step 4: (S)-1-Pyrroline-5-carboxylate <=> L-Proline. Reaction R01251 (proC), as in step 3 of reaction sequence 44.

[Reaction sequence 50]
Step 1: Propanoyl-CoA <=> (S)-Methylmalonyl-CoA. ATP + Propanoyl-CoA + HCO3- <=> ADP + Orthophosphate + (S)-Methylmalonyl-CoA (R01859, EC 6.4.1.3). Catalysed by acetyl-CoA/propionyl-CoA/long-chain acyl-CoA carboxylase, biotin carboxylase, biotin carboxyl carrier protein: IHQ52_11880; acetyl-CoA/propionyl-CoA carboxylase carboxyl transferase subunit: IHQ52_18860; propionyl-CoA/long-chain acyl-CoA carboxylase carboxyl transferase subunit: IHQ52_11920; acyl-CoA carboxylase epsilon subunit: IHQ52_11915.
Step 2: (S)-Methylmalonyl-CoA <=> (R)-Methylmalonyl-CoA. (R)-Methylmalonyl-CoA <=> (S)-Methylmalonyl-CoA (R02765, EC 5.1.99.1). Catalysed by methylmalonyl-CoA/ethylmalonyl-CoA epimerase: mce (IHQ52_12400).
Step 3: (R)-Methylmalonyl-CoA <=> Succinyl-CoA (R00833, EC 5.4.99.2). Catalysed by methylmalonyl-CoA mutase: scpA (IHQ52_15715), IHQ52_15720.

[Reaction sequence 51]
Step 1: Nitrate <=> Nitrite. Nitrite + Acceptor + H2O <=> Nitrate + Reduced acceptor (R00798, EC 1.7.99.-). Catalysed by nitrate reductase / nitrite oxidoreductase, alpha subunit: IHQ52_21615; nitrate reductase / nitrite oxidoreductase, beta subunit: narH (IHQ52_21620); nitrate reductase gamma subunit: narI (IHQ52_21630). Alternatively: Nitrate + Hydroquinone <=> Nitrite + Quinone + H2O (R09497, EC 1.7.5.1). Catalysed by nitrate reductase / nitrite oxidoreductase, alpha subunit: IHQ52_21615; nitrate reductase / nitrite oxidoreductase, beta subunit: narH; nitrate reductase gamma subunit: narI.
Step 2: Nitrite <=> Ammonia. Ammonia + 3 NAD+ + 2 H2O <=> Nitrite + 3 NADH + 3 H+ (R00787, EC 1.7.1.15, 1.7.1.4). Catalysed by nitrite reductase (NADH) large subunit: nirB (IHQ52_20935); nitrite reductase (NADH) small subunit: IHQ52_20930; nitrite reductase [NAD(P)H] small subunit: IHQ52_09865; nitrite reductase [NAD(P)H] large subunit: nirB (IHQ52_09860).

[Reaction sequence 52]
Step 1: Phosphatidate <=> CDP-diacylglycerol. CTP + Phosphatidate <=> Diphosphate + CDP-diacylglycerol (R01799, EC 2.7.7.41). Catalysed by phosphatidate cytidylyltransferase: IHQ52_17330.
Step 2: CDP-diacylglycerol <=> Phosphatidylserine. CDP-diacylglycerol + L-Serine <=> CMP + Phosphatidylserine (R01800, EC 2.7.8.8). Catalysed by CDP-diacylglycerol---serine O-phosphatidyltransferase: IHQ52_05830.
Step 3: Phosphatidylserine <=> Phosphatidylethanolamine. Phosphatidylserine <=> Phosphatidylethanolamine + CO2 (R02055, EC 4.1.1.65). Catalysed by phosphatidylserine decarboxylase: IHQ52_05835.

[Reaction sequence 53]
Step 1: Carbamoyl phosphate + L-Ornithine <=> L-Citrulline. Carbamoyl phosphate + L-Ornithine <=> Orthophosphate + L-Citrulline (R01398, EC 2.1.3.3). Catalysed by ornithine carbamoyltransferase: argF (IHQ52_13235).
Step 2: L-Citrulline + L-Aspartate <=> N-(L-Arginino)succinate. ATP + L-Citrulline + L-Aspartate <=> AMP + Diphosphate + N-(L-Arginino)succinate (R01954, EC 6.3.4.5). Catalysed by argininosuccinate synthase: IHQ52_13245.
Step 3: N-(L-Arginino)succinate <=> L-Arginine + Fumarate. N-(L-Arginino)succinate <=> Fumarate + L-Arginine (R01086, EC 4.3.2.1). Catalysed by argininosuccinate lyase: argH (IHQ52_13250).

[Reaction sequence 54]
Step 1: D-Fructose 6-phosphate <=> D-Mannose 6-phosphate. D-Mannose 6-phosphate <=> D-Fructose 6-phosphate (R00772, EC 5.3.1.8). Catalysed by mannose-6-phosphate isomerase: manA (IHQ52_19950).
Step 2: D-Mannose 6-phosphate <=> D-Mannose 1-phosphate (R01818, EC 5.4.2.8). Catalysed by phosphomannomutase: IHQ52_15350.
Step 3: D-Mannose 1-phosphate <=> GDP-mannose. GTP + D-Mannose 1-phosphate <=> Diphosphate + GDP-mannose (R00885, EC 2.7.7.13). Catalysed by mannose-1-phosphate guanylyltransferase: IHQ52_11995.

[Reaction sequence 55]
Step 1: Acetyl-CoA <=> Acetyl phosphate. Acetyl-CoA + Orthophosphate <=> CoA + Acetyl phosphate (R00230, EC 2.3.1.8). Catalysed by phosphate acetyltransferase: pta (IHQ52_01385).
Step 2: Acetyl phosphate <=> Acetate. ATP + Acetate <=> ADP + Acetyl phosphate (R00315, EC 2.7.2.1). Catalysed by acetate kinase: IHQ52_01380.

[Reaction sequence 56]
Step 1: UDP-glucose <=> UDP-alpha-D-galactose (R00291, EC 5.1.3.2). Catalysed by UDP-glucose 4-epimerase: galE (IHQ52_01980), IHQ52_07365.
Step 2: UDP-alpha-D-galactose <=> UDP-alpha-D-galactofuranose (R00505, EC 5.4.99.9). Catalysed by UDP-galactopyranose mutase: glf (IHQ52_03295).

[Reaction sequence 57 (genes listed for only part of it)]
Step 1: Acetyl-CoA <=> Malonyl-CoA. Reaction R00742 (IHQ52_21015, IHQ52_11880, IHQ52_18860), as in step 1 of reaction sequence 4.
Step 2: Malonyl-CoA + Acyl-carrier protein <=> Malonyl-[acyl-carrier protein]. Reaction R01626 (IHQ52_18845, IHQ52_12580), as in step 2 of reaction sequence 4.
Step 3: Long-chain acyl-CoA + Malonyl-[acyl-carrier protein] => Long-chain 3-oxoacyl-[acyl-carrier protein]. Reaction R13257 (IHQ52_10380), as in step 3 of reaction sequence 4.
Step 4: From the product of step 2: Long-chain acyl-[acyl-carrier protein] + Malonyl-[acyl-carrier protein] => Long-chain 3-oxoacyl-[acyl-carrier protein]. Reaction R13258 (IHQ52_18855), as in step 4 of reaction sequence 4.
Step 5: Long-chain 3-oxoacyl-[acyl-carrier protein] => Long-chain (3R)-3-hydroxyacyl-[acyl-carrier protein]. Reaction R13259 (fabG1), as in step 5 of reaction sequence 4.
Step 6: Long-chain (3R)-3-hydroxyacyl-[acyl-carrier protein] => Long-chain trans-2-enoyl-[acyl-carrier protein]. Reaction R13260 (IHQ52_08260, IHQ52_13480), as in step 6 of reaction sequence 4.
Step 7: Long-chain trans-2-enoyl-[acyl-carrier protein] => Long-chain acyl-[acyl-carrier protein]. Reaction R13261 (inhA), as in step 7 of reaction sequence 4.
Step 8: From the product of step 2: Very-long-chain acyl-[acyl-carrier protein] + Malonyl-[acyl-carrier protein] => Very-long-chain 3-oxoacyl-[acyl-carrier protein]. Reaction R13262 (IHQ52_18855), as in step 8 of reaction sequence 4.
Step 9: Very-long-chain 3-oxoacyl-[acyl-carrier protein] => Very-long-chain (3R)-3-hydroxyacyl-[acyl-carrier protein]. Reaction R13263 (fabG1), as in step 9 of reaction sequence 4.
Step 10: Very-long-chain (3R)-3-hydroxyacyl-[acyl-carrier protein] => Very-long-chain trans-2-enoyl-[acyl-carrier protein]. Reaction R13264 (IHQ52_08260, IHQ52_13480), as in step 10 of reaction sequence 4.
Step 11: Very-long-chain trans-2-enoyl-[acyl-carrier protein] => Very-long-chain acyl-[acyl-carrier protein]. Reaction R13265 (inhA), as in step 11 of reaction sequence 4.
Step 12: From the product of step 2: Ultra-long-chain mono-unsaturated acyl-[acyl-carrier protein] + Malonyl-[acyl-carrier protein] <=> Ultra-long-chain mono-unsaturated 3-oxo-fatty acyl-[acyl-carrier protein]. Reaction R13266 (IHQ52_18855), as in step 12 of reaction sequence 4.
Step 13: Ultra-long-chain mono-unsaturated 3-oxo-fatty acyl-[acyl-carrier protein] <=> Ultra-long-chain mono-unsaturated (3R)-3-hydroxyacyl-[acyl-carrier protein]. Reaction R13267 (fabG1), as in step 13 of reaction sequence 4.
Step 14: Ultra-long-chain mono-unsaturated (3R)-3-hydroxyacyl-[acyl-carrier protein] <=> Ultra-long-chain mono-unsaturated trans-2-enoyl-[acyl-carrier protein]. Reaction R13268 (IHQ52_08260, IHQ52_13480), as in step 14 of reaction sequence 4.
Step 15: Ultra-long-chain mono-unsaturated trans-2-enoyl-[acyl-carrier protein] <=> Ultra-long-chain mono-unsaturated acyl-[acyl-carrier protein]. Reaction R13269 (inhA), as in step 15 of reaction sequence 4.
Step 16: From the product of step 2: Ultra-long-chain di-unsaturated acyl-[acyl-carrier protein] + Malonyl-[acyl-carrier protein] <=> Ultra-long-chain di-unsaturated 3-oxo-fatty acyl-[acyl-carrier protein]. Reaction R13270. No gene is listed for this step.
Step 17: Ultra-long-chain di-unsaturated 3-oxo-fatty acyl-[acyl-carrier protein] <=> Ultra-long-chain di-unsaturated (3R)-3-hydroxyacyl-[acyl-carrier protein]. Ultra-long-chain di-unsaturated (3R)-3-hydroxyacyl-[acyl-carrier protein] + NADP+ <=> Ultra-long-chain di-unsaturated 3-oxo-fatty acyl-[acyl-carrier protein] + NADPH + H+ (R13271, EC 1.1.1.-). Catalysed by meromycolic acid 3-oxoacyl-[acyl-carrier protein] reductase: fabG1.
Step 18: Ultra-long-chain di-unsaturated (3R)-3-hydroxyacyl-[acyl-carrier protein] <=> Ultra-long-chain di-unsaturated trans-2-enoyl-[acyl-carrier protein]. Reaction R13272. No gene is listed for this step.
Step 19: Ultra-long-chain di-unsaturated trans-2-enoyl-[acyl-carrier protein] <=> Ultra-long-chain di-unsaturated acyl-[acyl-carrier protein]. Ultra-long-chain di-unsaturated acyl-[acyl-carrier protein] + NAD+ <=> Ultra-long-chain di-unsaturated trans-2-enoyl-[acyl-carrier protein] + NADH + H+ (R13273, EC 1.3.1.118). Catalysed by meromycolic acid enoyl-[acyl-carrier protein] reductase: inhA.

[Reaction sequence 58 (genes listed for only part of it)]
Step 1: Acetyl-CoA <=> Pyruvate. Reaction R01196 or R10866. No gene is listed for this step.
Step 2: Pyruvate <=> Phosphoenolpyruvate. ATP + Pyruvate + H2O <=> AMP + Phosphoenolpyruvate + Orthophosphate (R00199, EC 2.7.9.2). Catalysed by pyruvate, water dikinase: ppsA (IHQ52_08570). Alternatively: ATP + Pyruvate + Orthophosphate <=> AMP + Phosphoenolpyruvate + Diphosphate (R00206, EC 2.7.9.1). Catalysed by pyruvate, orthophosphate dikinase: IHQ52_00745, IHQ52_14940.
Step 3: Phosphoenolpyruvate <=> Oxaloacetate. Orthophosphate + Oxaloacetate <=> H2O + Phosphoenolpyruvate + CO2 (R00345, EC 4.1.1.31). Catalysed by phosphoenolpyruvate carboxylase: ppc (IHQ52_15980).
Alternative to steps 2-3: Pyruvate <=> Oxaloacetate. ATP + Pyruvate + HCO3- <=> ADP + Orthophosphate + Oxaloacetate (R00344, EC 6.4.1.1). Catalysed by pyruvate carboxylase: IHQ52_11770.
Step 4: Oxaloacetate <=> (S)-Malate. Reaction R00342 (IHQ52_13600), as in step 10 of reaction sequence 3.
Step 5: (S)-Malate <=> Fumarate. Reaction R01082 (IHQ52_11075, IHQ52_11070), as in step 9 of reaction sequence 3.
Step 6: Fumarate <=> Succinate. Reaction R02164 (sdhA, IHQ52_12945, IHQ52_11580, IHQ52_12950, sdhC, IHQ52_11590), as in step 8 of reaction sequence 3.
Step 7: Succinate <=> Succinyl-CoA. Reaction R00405 (sucD, sucC), as in step 7 of reaction sequence 3.
Step 8: Succinyl-CoA <=> 2-Oxoglutarate. Reaction R01197. No gene is listed for this step.
Step 9: 2-Oxoglutarate <=> Isocitrate. Reaction R00267 (IHQ52_00125), as in step 3 of reaction sequence 3.
Step 10: Isocitrate <=> cis-Aconitate. Reaction R01900 (IHQ52_04720, IHQ52_15810), as in step 2 of reaction sequence 3.
Step 11: cis-Aconitate <=> Citrate. Reaction R01325 (IHQ52_04720, IHQ52_15810), as in step 2 of reaction sequence 3.
Step 12: Citrate <=> (3S)-Citryl-CoA. Reaction R01322. No gene is listed for this step.
Step 13: (3S)-Citryl-CoA <=> Oxaloacetate + Acetyl-CoA. Reaction R00354. No gene is listed for this step.

[Reaction sequence 59]
Step 1: Uroporphyrinogen III <=> Precorrin 2. Reaction R03194 (cobA, IHQ52_07410), as in step 6 of reaction sequence 18.
Step 2: Precorrin 2 <=> Precorrin 3A. S-Adenosyl-L-methionine + Precorrin 2 <=> S-Adenosyl-L-homocysteine + Precorrin 3A + H+ (R03948, EC 2.1.1.130). Catalysed by precorrin-2 C20-methyltransferase / precorrin-3B C17-methyltransferase: cobJ (IHQ52_15435).
Step 3: Precorrin 3A <=> Precorrin 3B. Precorrin 3A + Oxygen + NADH + H+ <=> Precorrin 3B + NAD+ + H2O (R05217, EC 1.14.13.83). Catalysed by precorrin-3B synthase: IHQ52_15425.
Step 4: Precorrin 3B <=> Precorrin 4. S-Adenosyl-L-methionine + Precorrin 3B <=> S-Adenosyl-L-homocysteine + Precorrin 4 (R05180, EC 2.1.1.131). Catalysed by precorrin-2 C20-methyltransferase / precorrin-3B C17-methyltransferase: cobJ.
Step 5: Precorrin 4 <=> Precorrin 5. S-Adenosyl-L-methionine + Precorrin 4 <=> S-Adenosyl-L-homocysteine + Precorrin 5 (R05181, EC 2.1.1.133). Catalysed by precorrin-4/cobalt-precorrin-4 C11-methyltransferase: cobM (IHQ52_15445).
Step 6: Precorrin 5 <=> Precorrin 6X. Precorrin 6X + Acetate + S-Adenosyl-L-homocysteine <=> Precorrin 5 + S-Adenosyl-L-methionine + H2O (R05219, EC 2.1.1.152). Catalysed by precorrin-6A synthase: cobF (IHQ52_09465).
Step 7: Precorrin 6X <=> Precorrin 6Y. Precorrin 6Y + NADP+ <=> Precorrin 6X + NADPH + H+ (R05150, EC 1.3.1.54). Catalysed by precorrin-6A/cobalt-precorrin-6A reductase: IHQ52_15440.
Step 8: Precorrin 6Y <=> Precorrin 8X. 2 S-Adenosyl-L-methionine + Precorrin 6Y <=> 2 S-Adenosyl-L-homocysteine + Precorrin 8X + CO2 (R05149, EC 2.1.1.132). Catalysed by precorrin-6B C5,15-methyltransferase / cobalt-precorrin-6B C5,C15-methyltransferase: IHQ52_15450.
Step 9: Precorrin 8X <=> Hydrogenobyrinate (R05177, EC 5.4.99.61). Catalysed by precorrin-8X/cobalt-precorrin-8 methylmutase: IHQ52_15430.
Step 10: Hydrogenobyrinate <=> Hydrogenobyrinate a,c diamide. Hydrogenobyrinate + 2 L-Glutamine + 2 ATP + 2 H2O <=> Hydrogenobyrinate a,c diamide + 2 Orthophosphate + 2 L-Glutamate + 2 ADP (R05224, EC 6.3.5.9). Catalysed by cobyrinic acid a,c-diamide synthase: IHQ52_17210.
Step 11: Hydrogenobyrinate a,c diamide <=> Cob(II)yrinate a,c diamide. Hydrogenobyrinate a,c diamide + Cobalt ion + ATP + H2O <=> Cob(II)yrinate a,c diamide + Orthophosphate + ADP + H+ (R05227, EC 6.6.1.2). Catalysed by cobaltochelatase CobN: cobN (IHQ52_15420).

[Reaction sequence 60 (genes listed for only part of it)]
Step 1: L-Glutamate <=> L-Glutamyl-tRNA(Glu). tRNA(Glu) + L-Glutamate + ATP <=> L-Glutamyl-tRNA(Glu) + Diphosphate + AMP (R05578, EC 6.1.1.17). Catalysed by glutamyl-tRNA synthetase: gluQRS (IHQ52_02660), gltX (IHQ52_19570).
Step 2: L-Glutamyl-tRNA(Glu) <=> (S)-4-Amino-5-oxopentanoate. Reaction R04109 (IHQ52_07400), as in step 1 of reaction sequence 16.
Step 3: (S)-4-Amino-5-oxopentanoate <=> 5-Aminolevulinate. Reaction R02272 (hemL, IHQ52_16500), as in step 2 of reaction sequence 16.
Step 4: 5-Aminolevulinate <=> Porphobilinogen. Reaction R00036 (hemB), as in step 3 of reaction sequence 16.
Step 5: Porphobilinogen <=> Hydroxymethylbilane. Reaction R00084 (hemC), as in step 4 of reaction sequence 16.
Step 6: Hydroxymethylbilane <=> Uroporphyrinogen III. Reaction R03165 (IHQ52_20925, IHQ52_07410), as in step 5 of reaction sequence 16.
Step 7: Uroporphyrinogen III <=> Coproporphyrinogen III. Reaction R03197 (hemE), as in step 6 of reaction sequence 16.
Step 8: Coproporphyrinogen III <=> Protoporphyrinogen IX. Reaction R03220 or R06895. No gene is listed for this step.
Step 9: Protoporphyrinogen IX <=> Protoporphyrin. Protoporphyrinogen IX + 3 Oxygen <=> Protoporphyrin + 3 Hydrogen peroxide (R03222, EC 1.3.3.4). Catalysed by protoporphyrinogen/coproporphyrinogen III oxidase: IHQ52_16620. Alternatively: Protoporphyrinogen IX + 3 Quinone <=> Protoporphyrin + 3 Hydroquinone (R09489, EC 1.3.5.3). Catalysed by menaquinone-dependent protoporphyrinogen oxidase: IHQ52_08560.
Step 10: Protoporphyrin <=> Heme. Protoporphyrin + Fe2+ <=> Heme + 2 H+ (R00310, EC 4.98.1.1). Catalysed by protoporphyrin/coproporphyrin ferrochelatase: IHQ52_15770.

[Reaction sequence 61 (genes listed for only part of it)]
Step 1: GTP <=> 2,5-Diamino-6-(5-phospho-D-ribosylamino)pyrimidin-4(3H)-one. GTP + 4 H2O <=> Formate + 2,5-Diamino-6-(5-phospho-D-ribosylamino)pyrimidin-4(3H)-one + 2 Orthophosphate (R00425, EC 3.5.4.25). Catalysed by 3,4-dihydroxy 2-butanone 4-phosphate synthase / GTP cyclohydrolase II: IHQ52_01420, IHQ52_04955, IHQ52_11175, IHQ52_16035.
Step 2: 2,5-Diamino-6-(5-phospho-D-ribosylamino)pyrimidin-4(3H)-one <=> 5-Amino-6-(5'-phosphoribosylamino)uracil. 2,5-Diamino-6-(5-phospho-D-ribosylamino)pyrimidin-4(3H)-one + H2O <=> 5-Amino-6-(5'-phosphoribosylamino)uracil + Ammonia (R03459, EC 3.5.4.26). Catalysed by diaminohydroxyphosphoribosylaminopyrimidine deaminase / 5-amino-6-(5-phosphoribosylamino)uracil reductase: ribD (IHQ52_16045).
Step 3: 5-Amino-6-(5'-phosphoribosylamino)uracil <=> 5-Amino-6-(5'-phospho-D-ribitylamino)uracil. 5-Amino-6-(5'-phospho-D-ribitylamino)uracil + NADP+ <=> 5-Amino-6-(5'-phosphoribosylamino)uracil + NADPH + H+ (R03458, EC 1.1.1.193). Catalysed by diaminohydroxyphosphoribosylaminopyrimidine deaminase / 5-amino-6-(5-phosphoribosylamino)uracil reductase: ribD.
Step 4: 5-Amino-6-(5'-phospho-D-ribitylamino)uracil <=> 5-Amino-6-(1-D-ribitylamino)uracil. Reaction R07280. No gene is listed for this step.
Step 5: New starting compound: D-Ribulose 5-phosphate <=> L-3,4-Dihydroxybutan-2-one 4-phosphate. D-Ribulose 5-phosphate <=> L-3,4-Dihydroxybutan-2-one 4-phosphate + Formate (R07281, EC 4.1.99.12). Catalysed by 3,4-dihydroxy 2-butanone 4-phosphate synthase: IHQ52_01420; 3,4-dihydroxy 2-butanone 4-phosphate synthase / GTP cyclohydrolase II: IHQ52_01420, IHQ52_04955, IHQ52_11175, IHQ52_16035.
Step 6: 5-Amino-6-(1-D-ribitylamino)uracil + L-3,4-Dihydroxybutan-2-one 4-phosphate <=> 6,7-Dimethyl-8-(D-ribityl)lumazine. 5-Amino-6-(1-D-ribitylamino)uracil + L-3,4-Dihydroxybutan-2-one 4-phosphate <=> 6,7-Dimethyl-8-(D-ribityl)lumazine + 2 H2O + Orthophosphate (R04457, EC 2.5.1.78). Catalysed by 6,7-dimethyl-8-ribityllumazine synthase: ribH (IHQ52_16030).
Step 7: 6,7-Dimethyl-8-(D-ribityl)lumazine <=> Riboflavin. 2 6,7-Dimethyl-8-(D-ribityl)lumazine <=> Riboflavin + 5-Amino-6-(1-D-ribitylamino)uracil (R00066, EC 2.5.1.9). Catalysed by riboflavin synthase: IHQ52_16040.
Step 8: Riboflavin <=> FMN. ATP + Riboflavin <=> ADP + FMN (R00549, EC 2.7.1.26). Catalysed by riboflavin kinase / FMN adenylyltransferase: IHQ52_17095.
Step 9: FMN <=> FAD. ATP + FMN <=> Diphosphate + FAD (R00161, EC 2.7.7.2). Catalysed by riboflavin kinase / FMN adenylyltransferase: IHQ52_17095.

[Reaction sequence 62 (genes listed for only part of it)]
Step 1: Chorismate <=> Isochorismate (R01717, EC 5.4.4.2). Catalysed by isochorismate synthase: IHQ52_23200.
Step 2: Isochorismate <=> 2-Succinyl-5-enolpyruvyl-6-hydroxy-3-cyclohexene-1-carboxylate. Isochorismate + 2-Oxoglutarate <=> 2-Succinyl-5-enolpyruvyl-6-hydroxy-3-cyclohexene-1-carboxylate + CO2 (R08165, EC 2.2.1.9). Catalysed by 2-succinyl-5-enolpyruvyl-6-hydroxy-3-cyclohexene-1-carboxylate synthase: menD (IHQ52_08185).
Step 3: 2-Succinyl-5-enolpyruvyl-6-hydroxy-3-cyclohexene-1-carboxylate <=> (1R,6R)-6-Hydroxy-2-succinylcyclohexa-2,4-diene-1-carboxylate. Reaction R08166. No gene is listed for this step.
Step 4: (1R,6R)-6-Hydroxy-2-succinylcyclohexa-2,4-diene-1-carboxylate <=> 2-Succinylbenzoate. 2-Succinylbenzoate + H2O <=> (1R,6R)-6-Hydroxy-2-succinylcyclohexa-2,4-diene-1-carboxylate (R04031, EC 4.2.1.113). Catalysed by o-succinylbenzoate synthase: IHQ52_22160.

The pathway described above: Metabolic pathways - Gordonia amicalis
KEGG pathway gami01100
